1950381.0 (lanl/friendlyNets): Starch and sucrose metabolism
Organism: Bacteroidales bacterium UBA1180
10 reactions and 17 genes.
The model file names no subsystems; reactions are grouped by the subsystem or pathway that their identifiers have in BiGG, VMH, KEGG or MetaCyc, so a group may be only a fragment of its pathway.

- Trehalose 6-phosphate + H2O => Phosphate + TRHL in the cytosol. Trehalose-6-phosphate phosphohydrolase (EC 3.1.3.12), encoded by MDA3824172.1.
- TRHL + Phosphate <=> beta-D-Glucose 1-phosphate + D-Glucose in the cytosol. alpha,alpha-Trehalose:orthophosphate beta-D-glucosyltransferase (EC 2.4.1.64), encoded by MDA3823898.1.
- Maltose + Maltotetraose <=> D-Glucose + Maltopentaose in the cytosol. Amylomaltase (maltotetraose) (EC 2.4.1.25, 2.4.1.8, 3.2.1.20), encoded by MDA3824108.1.
- Phosphate + Maltose <=> D-Glucose + beta-D-Glucose 1-phosphate in the cytosol. Maltose:phosphate 1-beta-D-glucosyltransferase (EC 2.4.1.8), encoded by MDA3824313.1 or MDA3822625.1 or MDA3823230.1 or MDA3823898.1.
- Maltose + Maltopentaose <=> Maltohexaose + D-Glucose in the cytosol. Amylomaltase (maltopentaose) (EC 2.4.1.25, 2.4.1.8, 3.2.1.20), encoded by MDA3824108.1.
- Amylotriose + Maltose <=> D-Glucose + Maltotetraose in the cytosol. Amylomaltase (maltotriose) (EC 2.4.1.25, 2.4.1.8, 3.2.1.20), encoded by MDA3824108.1.
- H2O + Amylotriose <=> D-Glucose + Maltose in the cytosol. Maltodextrin glucosidase (maltotriose) (EC 2.4.1.8, 3.2.1.20), encoded by MDA3822001.1 or MDA3824023.1 or MDA3821205.1.
- Phosphate + CELB <=> D-Glucose + Glucose-1-phosphate in the cytosol. cellobiose:phosphate alpha-D-glucosyltransferase (EC 2.4.1.20), encoded by MDA3823926.1.
- Maltose + H2O => 2 D-Glucose in the cytosol. maltose glucohydrolase (EC 3.2.1.20), encoded by MDA3824070.1 or MDA3822001.1 or MDA3824023.1 or MDA3821205.1.
- CELB + H2O => 2 D-Glucose in the cytosol. cellobiose glucohydrolase (EC 3.2.1.21, 3.2.1.74), encoded by MDA3821091.1 or MDA3822967.1 or MDA3822707.1 or MDA3821273.1 or MDA3823423.1 or MDA3822194.1.

Genes: MDA3824070.1, MDA3822001.1, MDA3824023.1, MDA3821205.1, MDA3824108.1, MDA3823898.1, MDA3824313.1, MDA3822625.1, MDA3823230.1, MDA3824172.1, MDA3821091.1, MDA3822967.1, MDA3822707.1, MDA3821273.1, MDA3823423.1, MDA3822194.1, MDA3823926.1